Lactobacillus plantarum strain M92C (Tjmoutinho/Lactobacillus): Glycine, serine and threonine metabolism
Organism: Lactiplantibacillus plantarum
21 reactions and 33 genes.
The model file names no subsystems; reactions are grouped by the subsystem or pathway that their identifiers have in BiGG, VMH, KEGG or MetaCyc, so a group may be only a fragment of its pathway.

reaction | equation | compartment | EC | gene rule | PMID
rxn00337_c: ATP:L-aspartate 4-phosphotransferase | ATP + L-Aspartate <=> ADP + 4-Phospho-L-aspartate | cytosol | 2.7.2.4 | (1590_._596_._peg_._1094 or 1590_._596_._peg_._1789 or 1590_._596_._peg_._2321) or 1590_._596_._peg_._878 | -
rxn01643_c: L-Aspartate-4-semialdehyde:NADP+ oxidoreductase (phosphorylating) | NADPH + H+ + 4-Phospho-L-aspartate => NADP + Phosphate + L-Aspartate4-semialdehyde | cytosol | 1.2.1.11 | (1590_._596_._peg_._3091 or 1590_._596_._peg_._662) or (1590_._596_._peg_._3091 or 1590_._596_._peg_._662) | -
rxn01301_c: L-Homoserine:NAD+ oxidoreductase | NAD + L-Homoserine <=> NADH + H+ + L-Aspartate4-semialdehyde | cytosol | 1.1.1.3 | (1590_._596_._peg_._1721 or 1590_._596_._peg_._1773) or (1590_._596_._peg_._1721 or 1590_._596_._peg_._1773) | -
rxn01302_c: L-Homoserine:NADP+ oxidoreductase | NADP + L-Homoserine <=> NADPH + H+ + L-Aspartate4-semialdehyde | cytosol | 1.1.1.3 | (1590_._596_._peg_._1721 or 1590_._596_._peg_._1773) or (1590_._596_._peg_._1721 or 1590_._596_._peg_._1773) | -
rxn01102_c: ATP:(R)-glycerate 3-phosphotransferase | ATP + Glycerate <=> ADP + H+ + 3-Phosphoglycerate | cytosol | 2.7.1.31 | 1590_._596_._peg_._2289 | -
rxn01101_c: 3-Phospho-D-glycerate:NAD+ 2-oxidoreductase | NAD + 3-Phosphoglycerate <=> NADH + H+ + 3-Phosphonooxypyruvate | cytosol | 1.1.1.95 | 1590_._596_._peg_._3193 | -
rxn02914_c: 3-Phosphoserine:2-oxoglutarate aminotransferase | 2-Oxoglutarate + phosphoserine <=> L-Glutamate + 3-Phosphonooxypyruvate | cytosol | 2.6.1.52 | 1590_._596_._peg_._3192 | -
rxn01013_c: D-Glycerate:NADP+ 2-oxidoreductase | NADP + Glycerate <=> NADPH + H+ + Hydroxypyruvate | cytosol | 1.1.1.79, 1.1.1.81 | 1590_._596_._peg_._646 or 1590_._596_._peg_._646 | -
rxn01011_c: D-Glycerate:NAD+ 2-oxidoreductase | NAD + Glycerate <=> NADH + H+ + Hydroxypyruvate | cytosol | 1.1.1.26, 1.1.1.29, 1.1.1.81 | 1590_._596_._peg_._646 or 1590_._596_._peg_._646 or 1590_._596_._peg_._646 | -
rxn01300_c: ATP:L-homoserine O-phosphotransferase | ATP + L-Homoserine <=> ADP + H+ + O-Phospho-L-homoserine | cytosol | 2.7.1.39 | 1590_._596_._peg_._1774 | -
rxn01069_c: O-phospho-L-homoserine phosphate-lyase (adding water;L-threonine-forming) | H2O + O-Phospho-L-homoserine => Phosphate + L-Threonine | cytosol | 4.2.3.1, 4.2.99.2 | 1590_._596_._peg_._180 | -
rxn00404_c: L-Arginine:glycine amidinotransferase | Glycine + L-Arginine <=> Ornithine + Glycocyamine | cytosol | 2.1.4.1 | 1590_._596_._peg_._772 | -
rxn12191_c: rxn12191 | NADP + Choline <=> NADPH + H+ + Betaine aldehyde | cytosol | 1.1.1.-, 1.1.1.1 | 1590_._596_._peg_._1666 or 1590_._596_._peg_._1813 or 1590_._596_._peg_._2066 or 1590_._596_._peg_._2894 or 1590_._596_._peg_._3171 or 1590_._596_._peg_._335 or 1590_._596_._peg_._3478 | -
rxn10770_c: choline dehydrogenase | NAD + Choline <=> NADH + H+ + Betaine aldehyde | cytosol | 1.1.1.1 | 1590_._596_._peg_._1666 or 1590_._596_._peg_._1813 or 1590_._596_._peg_._2066 or 1590_._596_._peg_._2894 or 1590_._596_._peg_._3171 or 1590_._596_._peg_._335 or 1590_._596_._peg_._3478 | -
rxn00742_c: L-cystathionine cysteine-lyase (deaminating; 2-oxobutanoate-forming) | H2O + Cystathionine => NH3 + L-Cysteine + 2-Oxobutyrate | cytosol | 4.4.1.1 | 1590_._596_._peg_._1113 | -
rxn05909_c: L-serine hydro-lyase (adding hydrogen sulfide, L-cysteine-forming) | L-Serine + H+ + H2S <=> H2O + L-Cysteine | cytosol | 4.2.1.22 | 1590_._596_._peg_._1112 | -
rxn00166_c: D-serine ammonia-lyase | D-Serine => NH3 + Pyruvate | cytosol | 4.3.1.18 | 1590_._596_._peg_._1715 or 1590_._596_._peg_._3291 | -
rxn00165_c: L-serine ammonia-lyase | L-Serine => NH3 + Pyruvate | cytosol | 4.2.1.13, 4.3.1.17, 4.3.1.19 | 1590_._596_._peg_._116 and 1590_._596_._peg_._117 | -
rxn00692_c: 5,10-Methylenetetrahydrofolate:glycine hydroxymethyltransferase | H2O + Glycine + 5-10-Methylenetetrahydrofolate <=> L-Serine + Tetrahydrofolate | cytosol | 2.1.2.1 | 1590_._596_._peg_._3305 | -
rxn01964_c: L-serine hydro-lyase [adding 1-C-(indol-3-yl)glycerol 3-phosphate; L-tryptophan and glyceraldehyde-3-phosphate-forming] | L-Serine + Indoleglycerol phosphate => H2O + L-Tryptophan + Glyceraldehyde3-phosphate | cytosol | 4.2.1.20 | (1590_._596_._peg_._1674 or 1590_._596_._peg_._2989) and 1590_._596_._peg_._2990 | -
rxn06600_c: S-aminomethyldihydrolipoylprotein:(6S)-tetrahydrofolate aminomethyltransferase (ammonia-forming) | Tetrahydrofolate + S-Aminomethyldihydrolipoylprotein => NH3 + 5-10-Methylenetetrahydrofolate + Dihydrolipolprotein | cytosol | 2.1.2.10 | 1590_._596_._peg_._2980 | -